# Biosynthesis of cofactors - Burkholderia mallei 23344 (part 2 of 2)
KEGG pathway bmal01240
Organism: Burkholderia mallei 23344 (Prokaryotes > Bacteria > Betaproteobacteria > Burkholderia)
Projected from a reference pathway through KEGG orthologs, so not all of it need apply to this organism.

[Cobalamin biosynthesis, anaerobic, uroporphyrinogen III => sirohydrochlorin => cobyrinate a,c-diamide (module M00924, partly present)]
(9) Cobalt-precorrin 6 => Cobalt-dihydro-precorrin 6. Cobalt-precorrin 6 + NADH + H+ <=> Cobalt-dihydro-precorrin 6 + NAD+ (R05812, EC 1.3.1.106). Catalysed by precorrin-6A/cobalt-precorrin-6A reductase: DM55_3000.
(10) Cobalt-dihydro-precorrin 6 => Cobalt-precorrin 7. Cobalt-dihydro-precorrin 6 + S-Adenosyl-L-methionine <=> Cobalt-precorrin 7 + S-Adenosyl-L-homocysteine + CO2 (R07774, EC 2.1.1.196). Catalysed by precorrin-6B C5,15-methyltransferase / cobalt-precorrin-6B C5,C15-methyltransferase: cbiT (DM55_2998).
(11) Cobalt-precorrin 7 => Cobalt-precorrin 8. Cobalt-precorrin 7 + S-Adenosyl-L-methionine <=> Cobalt-precorrin 8 + S-Adenosyl-L-homocysteine (R07775, EC 2.1.1.289). Catalysed by precorrin-6B C5,15-methyltransferase / cobalt-precorrin-6B C5,C15-methyltransferase: cbiT.
(12) Cobalt-precorrin 8 <=> Cobyrinate (R05814, EC 5.4.99.60). Catalysed by precorrin-8X/cobalt-precorrin-8 methylmutase: DM55_2996.
(13) Cobyrinate => Cob(II)yrinate a,c diamide. Cobyrinate + 2 L-Glutamine + 2 ATP + 2 H2O <=> Cob(II)yrinate a,c diamide + 2 L-Glutamate + 2 ADP + 2 Orthophosphate (R05815, EC 6.3.5.11). Catalysed by cobyrinic acid a,c-diamide synthase: DM55_2983.

[Cobalamin biosynthesis, aerobic, uroporphyrinogen III => precorrin 2 => cobyrinate a,c-diamide (module M00925, partly present)]
(1) Uroporphyrinogen III => Precorrin 2. Reaction R03194 (cobA, DM55_2174), as in step 1 of module M00924.
(2) Precorrin 2 => Precorrin 3A. S-Adenosyl-L-methionine + Precorrin 2 <=> S-Adenosyl-L-homocysteine + Precorrin 3A + H+ (R03948, EC 2.1.1.130). Catalysed by precorrin-2/cobalt-factor-2 C20-methyltransferase: cobI.
(3) Precorrin 3A => Precorrin 3B. Precorrin 3A + Oxygen + NADH + H+ <=> Precorrin 3B + NAD+ + H2O (R05217, EC 1.14.13.83). Catalysed by precorrin-3B synthase: cobG (DM55_2997).
(4) Precorrin 3B => Precorrin 4. S-Adenosyl-L-methionine + Precorrin 3B <=> S-Adenosyl-L-homocysteine + Precorrin 4 (R05180, EC 2.1.1.131). Catalysed by cobalt-precorrin 5A hydrolase / cobalt-factor III methyltransferase / precorrin-3B C17-methyltransferase: cobJ.
(5) Precorrin 4 => Precorrin 5. S-Adenosyl-L-methionine + Precorrin 4 <=> S-Adenosyl-L-homocysteine + Precorrin 5 (R05181, EC 2.1.1.133). Catalysed by precorrin-4/cobalt-precorrin-4 C11-methyltransferase: cobM.
(6) Precorrin 5 => Precorrin 6X. Reaction R05219. No gene is listed for this step.
(7) Precorrin 6X => Precorrin 6Y. Precorrin 6Y + NADP+ <=> Precorrin 6X + NADPH + H+ (R05150, EC 1.3.1.54). Catalysed by precorrin-6A/cobalt-precorrin-6A reductase: DM55_3000.
(8) Precorrin 6Y => Precorrin 8X. 2 S-Adenosyl-L-methionine + Precorrin 6Y <=> 2 S-Adenosyl-L-homocysteine + Precorrin 8X + CO2 (R05149, EC 2.1.1.132). Catalysed by precorrin-6B C5,15-methyltransferase / cobalt-precorrin-6B C5,C15-methyltransferase: cbiT.
(9) Precorrin 8X <=> Hydrogenobyrinate (R05177, EC 5.4.99.61). Catalysed by precorrin-8X/cobalt-precorrin-8 methylmutase: DM55_2996.
(10) Hydrogenobyrinate => Hydrogenobyrinate a,c diamide. Hydrogenobyrinate + 2 L-Glutamine + 2 ATP + 2 H2O <=> Hydrogenobyrinate a,c diamide + 2 Orthophosphate + 2 L-Glutamate + 2 ADP (R05224, EC 6.3.5.9). Catalysed by cobyrinic acid a,c-diamide synthase: DM55_2983.
(11) Hydrogenobyrinate a,c diamide => Cob(II)yrinate a,c diamide. Hydrogenobyrinate a,c diamide + Cobalt ion + ATP + H2O <=> Cob(II)yrinate a,c diamide + Orthophosphate + ADP + H+ (R05227, EC 6.6.1.2). Catalysed by cobaltochelatase CobN: cobN (DM55_2988).

[Pimeloyl-ACP biosynthesis, BioC-BioH pathway, malonyl-ACP => pimeloyl-ACP (module M00572, partly present)]
(1) Malonyl-[acyl-carrier protein] => Malonyl-[acp] methyl ester. S-Adenosyl-L-methionine + Malonyl-[acyl-carrier protein] <=> S-Adenosyl-L-homocysteine + Malonyl-[acp] methyl ester (R09543, EC 2.1.1.197). Catalysed by malonyl-CoA O-methyltransferase: DM55_831.
(2) Malonyl-[acp] methyl ester => 3-Ketoglutaryl-[acp] methyl ester. Malonyl-[acp] methyl ester + Malonyl-[acyl-carrier protein] <=> 3-Ketoglutaryl-[acp] methyl ester + CO2 + Acyl-carrier protein (R10115, EC 2.3.1.179). Catalysed by 3-oxoacyl-[acyl-carrier-protein] synthase II: fabF (DM55_1922).
(3) 3-Ketoglutaryl-[acp] methyl ester => 3-Hydroxyglutaryl-[acp] methyl ester. 3-Ketoglutaryl-[acp] methyl ester + NADPH + H+ <=> 3-Hydroxyglutaryl-[acp] methyl ester + NADP+ (R10116, EC 1.1.1.100). Catalysed by 3-oxoacyl-[acyl-carrier protein] reductase: fabG (DM55_1920), DM55_2177, DM55_2555, DM55_4156, DM55_4562.
(4) 3-Hydroxyglutaryl-[acp] methyl ester => Enoylglutaryl-[acp] methyl ester. 3-Hydroxyglutaryl-[acp] methyl ester <=> Enoylglutaryl-[acp] methyl ester + H2O (R10117, EC 4.2.1.59). Catalysed by 3-hydroxyacyl-[acyl-carrier-protein] dehydratase: fabZ (DM55_194).
(5) Enoylglutaryl-[acp] methyl ester => Glutaryl-[acp] methyl ester. Enoylglutaryl-[acp] methyl ester + NADPH + H+ <=> Glutaryl-[acp] methyl ester + NADP+ (R10118, EC 1.3.1.10). Catalysed by enoyl-[acyl-carrier protein] reductase I: fabI (DM55_256), DM55_4432.
(6) Glutaryl-[acp] methyl ester => 3-Ketopimeloyl-[acp] methyl ester. Glutaryl-[acp] methyl ester + Malonyl-[acyl-carrier protein] <=> 3-Ketopimeloyl-[acp] methyl ester + CO2 + Acyl-carrier protein (R10119, EC 2.3.1.179). Catalysed by 3-oxoacyl-[acyl-carrier-protein] synthase II: fabF.
(7) 3-Ketopimeloyl-[acp] methyl ester => 3-Hydroxypimeloyl-[acp] methyl ester. 3-Ketopimeloyl-[acp] methyl ester + NADPH + H+ <=> 3-Hydroxypimeloyl-[acp] methyl ester + NADP+ (R10120, EC 1.1.1.100). Catalysed by 3-oxoacyl-[acyl-carrier protein] reductase: fabG, DM55_2177, DM55_2555, DM55_4156, DM55_4562.
(8) 3-Hydroxypimeloyl-[acp] methyl ester => Enoylpimeloyl-[acp] methyl ester. 3-Hydroxypimeloyl-[acp] methyl ester <=> Enoylpimeloyl-[acp] methyl ester + H2O (R10121, EC 4.2.1.59). Catalysed by 3-hydroxyacyl-[acyl-carrier-protein] dehydratase: fabZ.
(9) Enoylpimeloyl-[acp] methyl ester => Pimeloyl-[acyl-carrier protein] methyl ester. Enoylpimeloyl-[acp] methyl ester + NADPH + H+ <=> Pimeloyl-[acyl-carrier protein] methyl ester + NADP+ (R10122, EC 1.3.1.10). Catalysed by enoyl-[acyl-carrier protein] reductase I: fabI, DM55_4432.
(10) Pimeloyl-[acyl-carrier protein] methyl ester => Pimeloyl-[acyl-carrier protein]. Reaction R09725. No gene is listed for this step.

[Riboflavin biosynthesis, plants and bacteria, GTP => riboflavin/FMN/FAD (module M00125, partly present)]
(1) GTP => 2,5-Diamino-6-(5-phospho-D-ribosylamino)pyrimidin-4(3H)-one. GTP + 4 H2O <=> Formate + 2,5-Diamino-6-(5-phospho-D-ribosylamino)pyrimidin-4(3H)-one + 2 Orthophosphate (R00425, EC 3.5.4.25). Catalysed by GTP cyclohydrolase II: ribA (DM55_4174), DM55_4611; 3,4-dihydroxy 2-butanone 4-phosphate synthase / GTP cyclohydrolase II: ribB (DM55_2314).
(2) 2,5-Diamino-6-(5-phospho-D-ribosylamino)pyrimidin-4(3H)-one => 5-Amino-6-(5'-phosphoribosylamino)uracil. 2,5-Diamino-6-(5-phospho-D-ribosylamino)pyrimidin-4(3H)-one + H2O <=> 5-Amino-6-(5'-phosphoribosylamino)uracil + Ammonia (R03459, EC 3.5.4.26). Catalysed by diaminohydroxyphosphoribosylaminopyrimidine deaminase / 5-amino-6-(5-phosphoribosylamino)uracil reductase: ribD (DM55_2316).
(3) 5-Amino-6-(5'-phosphoribosylamino)uracil => 5-Amino-6-(5'-phospho-D-ribitylamino)uracil. 5-Amino-6-(5'-phospho-D-ribitylamino)uracil + NADP+ <=> 5-Amino-6-(5'-phosphoribosylamino)uracil + NADPH + H+ (R03458, EC 1.1.1.193). Catalysed by diaminohydroxyphosphoribosylaminopyrimidine deaminase / 5-amino-6-(5-phosphoribosylamino)uracil reductase: ribD.
(4) 5-Amino-6-(5'-phospho-D-ribitylamino)uracil => 5-Amino-6-(1-D-ribitylamino)uracil. Reaction R07280. No gene is listed for this step.
(5) New starting compound: D-Ribulose 5-phosphate => L-3,4-Dihydroxybutan-2-one 4-phosphate. D-Ribulose 5-phosphate <=> L-3,4-Dihydroxybutan-2-one 4-phosphate + Formate (R07281, EC 4.1.99.12). Catalysed by 3,4-dihydroxy 2-butanone 4-phosphate synthase: ribB (DM55_1630); 3,4-dihydroxy 2-butanone 4-phosphate synthase / GTP cyclohydrolase II: ribB.
(6) 5-Amino-6-(1-D-ribitylamino)uracil + L-3,4-Dihydroxybutan-2-one 4-phosphate => 6,7-Dimethyl-8-(D-ribityl)lumazine. 5-Amino-6-(1-D-ribitylamino)uracil + L-3,4-Dihydroxybutan-2-one 4-phosphate <=> 6,7-Dimethyl-8-(D-ribityl)lumazine + 2 H2O + Orthophosphate (R04457, EC 2.5.1.78). Catalysed by 6,7-dimethyl-8-ribityllumazine synthase: ribH (DM55_2313).
(7) 6,7-Dimethyl-8-(D-ribityl)lumazine => Riboflavin. 2 6,7-Dimethyl-8-(D-ribityl)lumazine <=> Riboflavin + 5-Amino-6-(1-D-ribitylamino)uracil (R00066, EC 2.5.1.9). Catalysed by riboflavin synthase: ribE (DM55_2315).
(8) Riboflavin => FMN. ATP + Riboflavin <=> ADP + FMN (R00549, EC 2.7.1.26). Catalysed by riboflavin kinase / FMN adenylyltransferase: ribF (DM55_368).
(9) FMN => FAD. ATP + FMN <=> Diphosphate + FAD (R00161, EC 2.7.7.2). Catalysed by riboflavin kinase / FMN adenylyltransferase: ribF.

[NAD biosynthesis, tryptophan => quinolinate => NAD (module M00912, partly present)]
(1) L-Tryptophan => L-Formylkynurenine. L-Tryptophan + Oxygen <=> L-Formylkynurenine (R00678, EC 1.13.11.11). Catalysed by tryptophan 2,3-dioxygenase: kynA (DM55_1745).
(2) L-Formylkynurenine => L-Kynurenine. L-Formylkynurenine + H2O <=> Formate + L-Kynurenine (R01959, EC 3.5.1.9). Catalysed by arylformamidase: DM55_2816; arylformamidase: kynB (DM55_1747).
(3) L-Kynurenine => 3-Hydroxy-L-kynurenine. Reaction R01960. No gene is listed for this step.
(4) 3-Hydroxy-L-kynurenine => 3-Hydroxyanthranilate. 3-Hydroxy-L-kynurenine + H2O <=> 3-Hydroxyanthranilate + L-Alanine (R02668, EC 3.7.1.3). Catalysed by kynureninase: kynU (DM55_1746).
(5) 3-Hydroxyanthranilate => 2-Amino-3-carboxymuconate semialdehyde. Reaction R02665. No gene is listed for this step.
(6) 2-Amino-3-carboxymuconate semialdehyde => Quinolinate. Quinolinate + H2O <=> 2-Amino-3-carboxymuconate semialdehyde (R04293). Non-enzymatic.
(7) Quinolinate => Nicotinate D-ribonucleotide. Reaction R03348 (nadC), as in step 3 of module M00115.
(8) Nicotinate D-ribonucleotide => Deamino-NAD+. Reaction R03005 (DM55_2550), as in step 4 of module M00115.
(9) Deamino-NAD+ => NAD+. Reaction R00189 (nadE), as in step 5 of module M00115. Alternatively: Reaction R00257 (nadE), as in step 5 of module M00115.

[De novo pyrimidine biosynthesis, glutamine (+ PRPP) => UMP (module M00051, partly present)]
(1) L-Glutamine => Carbamoyl phosphate. 2 ATP + L-Glutamine + HCO3- + H2O <=> 2 ADP + Orthophosphate + L-Glutamate + Carbamoyl phosphate (R00575, EC 6.3.5.5). Catalysed by carbamoyl-phosphate synthase large subunit: carB (DM55_2745); carbamoyl-phosphate synthase small subunit: carA (DM55_2743).
(2) Carbamoyl phosphate => N-Carbamoyl-L-aspartate. Carbamoyl phosphate + L-Aspartate <=> Orthophosphate + N-Carbamoyl-L-aspartate (R01397, EC 2.1.3.2). Catalysed by aspartate carbamoyltransferase catalytic subunit: pyrB (DM55_2449).
(3) N-Carbamoyl-L-aspartate => (S)-Dihydroorotate. (S)-Dihydroorotate + H2O <=> N-Carbamoyl-L-aspartate (R01993, EC 3.5.2.3). Catalysed by dihydroorotase: pyrC (DM55_2450), pyrC (DM55_622).
(4) (S)-Dihydroorotate => Orotate. (S)-Dihydroorotate + Quinone <=> Orotate + Hydroquinone (R01868, EC 1.3.5.2). Catalysed by dihydroorotate dehydrogenase: pyrD (DM55_2904).
(5) Orotate + 5-Phospho-alpha-D-ribose 1-diphosphate => Orotidine 5'-phosphate. Orotidine 5'-phosphate + Diphosphate <=> Orotate + 5-Phospho-alpha-D-ribose 1-diphosphate (R01870, EC 2.4.2.10). Catalysed by orotate phosphoribosyltransferase: pyrE (DM55_1342).
(6) Orotidine 5'-phosphate => UMP. Orotidine 5'-phosphate <=> UMP + CO2 (R00965, EC 4.1.1.23). Catalysed by orotidine-5'-phosphate decarboxylase: pyrF (DM55_673).

[Thiamine biosynthesis, prokaryotes, AIR (+ DXP/glycine) => TMP/TPP (module M00895, partly present)]
(1) Sulfur-carrier protein => Adenylyl-[sulfur-carrier protein]. Reaction R07459. No gene is listed for this step.
(2) Adenylyl-[sulfur-carrier protein] => Thiocarboxy-[sulfur-carrier protein]. Reaction R07461. No gene is listed for this step.
(3) New starting compound: Glycine => Iminoglycine. Glycine + Oxygen <=> Iminoglycine + Hydrogen peroxide (R07463, EC 1.4.3.19). Catalysed by glycine oxidase: DM55_1247.
(4) 1-Deoxy-D-xylulose 5-phosphate + Iminoglycine + Thiocarboxy-[sulfur-carrier protein] => 2-[(2R,5Z)-2-Carboxy-4-methylthiazol-5(2H)-ylidene]ethyl phosphate. 1-Deoxy-D-xylulose 5-phosphate + Iminoglycine + Thiocarboxy-[sulfur-carrier protein] <=> 2-[(2R,5Z)-2-Carboxy-4-methylthiazol-5(2H)-ylidene]ethyl phosphate + Sulfur-carrier protein + 2 H2O (R10247, EC 2.8.1.10). Catalysed by thiazole synthase: DM55_1245.
(5) 2-[(2R,5Z)-2-Carboxy-4-methylthiazol-5(2H)-ylidene]ethyl phosphate => 2-(2-Carboxy-4-methylthiazol-5-yl)ethyl phosphate. Reaction R09977. No gene is listed for this step.
(6) New starting compound: Aminoimidazole ribotide => 4-Amino-2-methyl-5-(phosphooxymethyl)pyrimidine. Aminoimidazole ribotide + S-Adenosyl-L-methionine <=> 4-Amino-2-methyl-5-(phosphooxymethyl)pyrimidine + 5'-Deoxyadenosine + L-Methionine + Formate + CO (R03472, EC 4.1.99.17). Catalysed by phosphomethylpyrimidine synthase: thiC (DM55_2670).
(7) 4-Amino-2-methyl-5-(phosphooxymethyl)pyrimidine => 4-Amino-5-hydroxymethyl-2-methylpyrimidine diphosphate. ATP + 4-Amino-2-methyl-5-(phosphooxymethyl)pyrimidine <=> ADP + 4-Amino-5-hydroxymethyl-2-methylpyrimidine diphosphate (R04509, EC 2.7.4.7). Catalysed by hydroxymethylpyrimidine/phosphomethylpyrimidine kinase: thiD (DM55_226), DM55_2443.
(8) 4-Amino-5-hydroxymethyl-2-methylpyrimidine diphosphate + 2-(2-Carboxy-4-methylthiazol-5-yl)ethyl phosphate => Thiamin monophosphate. 4-Amino-5-hydroxymethyl-2-methylpyrimidine diphosphate + 2-(2-Carboxy-4-methylthiazol-5-yl)ethyl phosphate <=> Thiamin monophosphate + Diphosphate + CO2 (R10712, EC 2.5.1.3). Catalysed by thiamine-phosphate pyrophosphorylase: thiE (DM55_1244).
(9) Thiamin monophosphate => Thiamin diphosphate. ATP + Thiamin monophosphate <=> ADP + Thiamin diphosphate (R00617, EC 2.7.4.16). Catalysed by thiamine-monophosphate kinase: thiL (DM55_670).

[Pyridoxal phosphate biosynthesis, erythrose-4P => pyridoxal-P (module M00124, partly present)]
(1) D-Erythrose 4-phosphate <=> 4-Phospho-D-erythronate. Reaction R01825. No gene is listed for this step.
(2) 4-Phospho-D-erythronate <=> 2-Oxo-3-hydroxy-4-phosphobutanoate. Reaction R04210. No gene is listed for this step.
(3) 2-Oxo-3-hydroxy-4-phosphobutanoate <=> O-Phospho-4-hydroxy-L-threonine. O-Phospho-4-hydroxy-L-threonine + 2-Oxoglutarate <=> 2-Oxo-3-hydroxy-4-phosphobutanoate + L-Glutamate (R05085, EC 2.6.1.52). Catalysed by phosphoserine aminotransferase: serC (DM55_1828), serC (DM55_270).
(4) O-Phospho-4-hydroxy-L-threonine => 2-Amino-3-oxo-4-phosphonooxybutyrate. O-Phospho-4-hydroxy-L-threonine + NAD+ <=> 2-Amino-3-oxo-4-phosphonooxybutyrate + NADH + H+ (R05681, EC 1.1.1.262). Catalysed by 4-hydroxythreonine-4-phosphate dehydrogenase: pdxA (DM55_1612).
(5) 2-Amino-3-oxo-4-phosphonooxybutyrate => 3-Amino-2-oxopropyl phosphate. 2-Amino-3-oxo-4-phosphonooxybutyrate <=> 3-Amino-2-oxopropyl phosphate + CO2 (R07406, EC 1.1.1.262). Catalysed by 4-hydroxythreonine-4-phosphate dehydrogenase: pdxA.
(6) 3-Amino-2-oxopropyl phosphate => Pyridoxine phosphate. 3-Amino-2-oxopropyl phosphate + 1-Deoxy-D-xylulose 5-phosphate <=> Pyridoxine phosphate + Orthophosphate + 2 H2O (R05838, EC 2.6.99.2). Catalysed by pyridoxine 5-phosphate synthase: pdxJ (DM55_1934).
(7) Pyridoxine phosphate => Pyridoxal phosphate. Pyridoxine phosphate + Oxygen <=> Hydrogen peroxide + Pyridoxal phosphate (R00278, EC 1.4.3.5). Catalysed by pyridoxamine 5'-phosphate oxidase: pdxH (DM55_1753).

[C1-unit interconversion, prokaryotes (module M00140, partly present)]
(1) Tetrahydrofolate => 5,10-Methylenetetrahydrofolate. 5,10-Methylenetetrahydrofolate + Glycine + H2O <=> Tetrahydrofolate + L-Serine (R00945, EC 2.1.2.1). Catalysed by glycine hydroxymethyltransferase: DM55_2380, glyA2 (DM55_4054).
(2) 5,10-Methylenetetrahydrofolate <=> 5,10-Methenyltetrahydrofolate. 5,10-Methylenetetrahydrofolate + NADP+ <=> 5,10-Methenyltetrahydrofolate + NADPH (R01220, EC 1.5.1.5). Catalysed by methylenetetrahydrofolate dehydrogenase (NADP+) / methenyltetrahydrofolate cyclohydrolase: DM55_2230.
(3) 5,10-Methenyltetrahydrofolate <=> 10-Formyltetrahydrofolate. 5,10-Methenyltetrahydrofolate + H2O <=> 10-Formyltetrahydrofolate + H+ (R01655, EC 3.5.4.9). Catalysed by methylenetetrahydrofolate dehydrogenase (NADP+) / methenyltetrahydrofolate cyclohydrolase: DM55_2230.
(4) 10-Formyltetrahydrofolate => Tetrahydrofolate. Reaction R00943. No gene is listed for this step.

[Further reactions]
* Demethylmenaquinol => Menaquinol. Demethylmenaquinol + S-Adenosyl-L-methionine <=> Menaquinol + S-Adenosyl-L-homocysteine (R09736, EC 2.1.1.163). Catalysed by demethylmenaquinone methyltransferase / 2-methoxy-6-polyprenyl-1,4-benzoquinol methylase: DM55_1589.
* Coproporphyrin III => Fe-coproporphyrin III. Fe-coproporphyrin III + 2 H+ <=> Coproporphyrin III + Fe2+ (R11329, EC 4.99.1.9). Catalysed by protoporphyrin/coproporphyrin ferrochelatase: hemH.
* D-Fructose 6-phosphate => D-Mannose 6-phosphate. D-Mannose 6-phosphate <=> D-Fructose 6-phosphate (R00772, EC 5.3.1.8). Catalysed by mannose-6-phosphate isomerase: DM55_3459.
* D-Glucose 1-phosphate => UDP-glucose. UTP + D-Glucose 1-phosphate <=> Diphosphate + UDP-glucose (R00289, EC 2.7.7.9). Catalysed by UTP--glucose-1-phosphate uridylyltransferase: galU (DM55_2143), galU (DM55_3279).
* UDP-glucose => UDP-glucuronate. UDP-glucose + H2O + 2 NAD+ <=> UDP-glucuronate + 2 NADH + 2 H+ (R00286, EC 1.1.1.22). Catalysed by UDPglucose 6-dehydrogenase: DM55_1837.
* L-Gulonate => L-Gulono-1,4-lactone. L-Gulono-1,4-lactone + H2O <=> L-Gulonate (R02933, EC 3.1.1.17). Catalysed by gluconolactonase: DM55_3660.
* Thiamin monophosphate => Thiamine. Thiamin monophosphate + H2O <=> Thiamine + Orthophosphate (R02135, EC 3.1.3.1). Catalysed by alkaline phosphatase: DM55_594, DM55_595.
* 3-Aminopropanal => beta-Alanine. 3-Aminopropanal + NAD+ + H2O <=> beta-Alanine + NADH + H+ (R00904, EC 1.2.1.3). Catalysed by aldehyde dehydrogenase (NAD+): DM55_2178, DM55_3154.
* 8-Amino-7-(carboxyamino)nonanoate => Dethiobiotin. 8-Amino-7-(carboxyamino)nonanoate + ATP <=> Dethiobiotin + ADP + Orthophosphate (R12934, EC 6.3.3.3). Catalysed by dethiobiotin synthetase: bioD.
* Chorismate => 4-Amino-4-deoxychorismate. Chorismate + L-Glutamine <=> 4-Amino-4-deoxychorismate + L-Glutamate (R01716, EC 2.6.1.85). Catalysed by para-aminobenzoate synthetase / 4-amino-4-deoxychorismate lyase: pabB (DM55_1459).
* 4-Amino-4-deoxychorismate => 4-Aminobenzoate. 4-Amino-4-deoxychorismate <=> 4-Aminobenzoate + Pyruvate (R05553, EC 4.1.3.38). Catalysed by para-aminobenzoate synthetase / 4-amino-4-deoxychorismate lyase: pabB.
* Phylloquinone => Phylloquinol. Phylloquinone + NADH + H+ <=> Phylloquinol + NAD+ (R03816, EC 1.6.5.2). Catalysed by NAD(P)H dehydrogenase (quinone): DM55_3893; NAD(P)H dehydrogenase (quinone): DM55_1340, wrbA (DM55_2158).
* Heme => Heme O. Heme + H2O + trans,trans-Farnesyl diphosphate <=> Heme O + Diphosphate (R07411, EC 2.5.1.141). Catalysed by heme o synthase: cyoE (DM55_842).
* Heme O => Heme A. Heme O + H2O + 2 Acceptor <=> Heme A + 2 Reduced acceptor (R07412, EC 1.17.99.9). Catalysed by heme a synthase: DM55_841.
* GTP => 7,8-Dihydroneopterin 3'-triphosphate. GTP + H2O <=> 7,8-Dihydroneopterin 3'-triphosphate + Formate (R00424, EC 3.5.4.16). Catalysed by GTP cyclohydrolase IA: folE, DM55_4571, DM55_4715; GTP cyclohydrolase IB: folE2.
* 7,8-Dihydroneopterin 3'-triphosphate => 6-Pyruvoyltetrahydropterin. 7,8-Dihydroneopterin 3'-triphosphate <=> 6-Pyruvoyltetrahydropterin + Triphosphate (R04286, EC 4.2.3.12). Catalysed by 6-pyruvoyltetrahydropterin/6-carboxytetrahydropterin synthase: queD (DM55_1559).
* 4-Methyl-5-(2-phosphooxyethyl)thiazole + 4-Amino-5-hydroxymethyl-2-methylpyrimidine diphosphate => Thiamin monophosphate. 4-Amino-5-hydroxymethyl-2-methylpyrimidine diphosphate + 4-Methyl-5-(2-phosphooxyethyl)thiazole <=> Diphosphate + Thiamin monophosphate (R03223, EC 2.5.1.3). Catalysed by thiamine-phosphate pyrophosphorylase: thiE.
* Menaquinone => Menaquinol. Menaquinone + H+ + NADH <=> Menaquinol + NAD+ (R02964, EC 1.6.5.2). Catalysed by NAD(P)H dehydrogenase (quinone): DM55_3893; NAD(P)H dehydrogenase (quinone): DM55_1340, wrbA.
* NAD+ => NADP+. ATP + NAD+ <=> ADP + NADP+ (R00104, EC 2.7.1.23). Catalysed by NAD+ kinase: DM55_1451.
* Dihydrofolate <=> Folate. Dihydrofolate + NAD+ <=> Folate + NADH + H+ (R02235, EC 1.5.1.3). Catalysed by dihydrofolate reductase: DM55_1875.
* Folate => Tetrahydrofolate. Tetrahydrofolate + 2 NAD+ <=> Folate + 2 NADH + 2 H+ (R00937, EC 1.5.1.3). Catalysed by dihydrofolate reductase: DM55_1875.
* Tetrahydrofolate <=> THF-L-glutamate. ATP + Tetrahydrofolate + L-Glutamate <=> ADP + Orthophosphate + THF-L-glutamate (R00942, EC 6.3.2.17). Catalysed by dihydrofolate synthase / folylpolyglutamate synthase: folC.
* Folate => Tetrahydrofolate. Tetrahydrofolate + 2 NADP+ <=> Folate + 2 NADPH + 2 H+ (R00940, EC 1.5.1.3). Catalysed by dihydrofolate reductase: DM55_1875.
* Dihydrofolate <=> Folate. Dihydrofolate + NADP+ <=> Folate + NADPH + H+ (R02236, EC 1.5.1.3). Catalysed by dihydrofolate reductase: DM55_1875.
* 4-Amino-5-hydroxymethyl-2-methylpyrimidine => 4-Amino-2-methyl-5-(phosphooxymethyl)pyrimidine. ATP + 4-Amino-5-hydroxymethyl-2-methylpyrimidine <=> ADP + 4-Amino-2-methyl-5-(phosphooxymethyl)pyrimidine (R03471, EC 2.7.1.49). Catalysed by hydroxymethylpyrimidine/phosphomethylpyrimidine kinase: thiD, DM55_2443.
* Enzyme N6-(dihydrolipoyl)lysine <=> Enzyme N6-(lipoyl)lysine. Enzyme N6-(dihydrolipoyl)lysine + NAD+ <=> Enzyme N6-(lipoyl)lysine + NADH + H+ (R07618, EC 1.8.1.4). Catalysed by dihydrolipoyl dehydrogenase: lpdA (DM55_2235), lpdA (DM55_3094), lpdA (DM55_3789).
* L-Methionine => S-Adenosyl-L-methionine. Orthophosphate + Diphosphate + S-Adenosyl-L-methionine <=> ATP + L-Methionine + H2O (R00177, EC 2.5.1.6). Catalysed by S-adenosylmethionine synthetase: metK (DM55_464).
* Nicotinamide => Nicotinate. Nicotinamide + H2O <=> Nicotinate + Ammonia (R01268, EC 3.5.1.19). Catalysed by nicotinamidase/pyrazinamidase: DM55_74.
* Nicotinate => Nicotinate D-ribonucleotide. Nicotinate D-ribonucleotide + Diphosphate + ADP + Orthophosphate <=> Nicotinate + 5-Phospho-alpha-D-ribose 1-diphosphate + ATP + H2O + H+ (R01724, EC 6.3.4.21). Catalysed by nicotinate phosphoribosyltransferase: pncB (DM55_1898).
* Cob(I)alamin => Cobamide coenzyme. ATP + Cob(I)alamin <=> Triphosphate + Cobamide coenzyme (R01492, EC 2.5.1.17). Catalysed by cob(I)alamin adenosyltransferase: DM55_1370; cob(I)alamin adenosyltransferase: cobO.
* Biopterin => Tetrahydrobiopterin. Tetrahydrobiopterin + 2 NADP+ <=> Biopterin + 2 NADPH + 2 H+ (R01812, EC 1.5.1.33). Catalysed by pteridine reductase: DM55_3656.
* 3-(4-Hydroxyphenyl)pyruvate => Homogentisate. 3-(4-Hydroxyphenyl)pyruvate + Oxygen <=> Homogentisate + CO2 (R02521, EC 1.13.11.27). Catalysed by 4-hydroxyphenylpyruvate dioxygenase: hppD (DM55_1367).
* L-Cysteine => [Enzyme]-S-sulfanylcysteine. [Enzyme]-cysteine + L-Cysteine <=> [Enzyme]-S-sulfanylcysteine + L-Alanine (R07460, EC 2.8.1.7). Catalysed by cysteine desulfurase: DM55_3368, iscS (DM55_346).
* Reduced FMN => Dimethylbenzimidazole. Reduced FMN + Oxygen <=> Dimethylbenzimidazole + D-Erythrose 4-phosphate + H2O (R09083, EC 1.13.11.79). Catalysed by 5,6-dimethylbenzimidazole synthase: bluB (DM55_2403).
* Biopterin => 7,8-Dihydrobiopterin. 7,8-Dihydrobiopterin + NADP+ <=> Biopterin + NADPH + H+ (R12644, EC 1.5.1.33). Catalysed by pteridine reductase: DM55_3656.
* 7,8-Dihydrobiopterin => Tetrahydrobiopterin. Tetrahydrobiopterin + NADP+ <=> 7,8-Dihydrobiopterin + NADPH + H+ (R11765, EC 1.5.1.3, 1.5.1.33). Catalysed by dihydrofolate reductase: DM55_1875; pteridine reductase: DM55_3656.
* THF-polyglutamate <=> THF-polyglutamate. ATP + THF-polyglutamate(n) + L-Glutamate <=> ADP + Orthophosphate + THF-polyglutamate(n+1) (R04241, EC 6.3.2.17). Catalysed by dihydrofolate synthase / folylpolyglutamate synthase: folC.

[Other genes on the map]
* DM55_1996: SCP-2 sterol transfer family protein [K24843]

[Modules complete in this genome]
* Tetrahydrofolate biosynthesis, GTP => THF (M00126)
* Adenine ribonucleotide biosynthesis, IMP => ADP,ATP (M00049)
* Pyrimidine ribonucleotide biosynthesis, UMP => UDP/UTP,CDP/CTP (M00052)
* NAD biosynthesis, aspartate => quinolinate => NAD (M00115)
* Ubiquinone biosynthesis, prokaryotes, chorismate (+ polyprenyl-PP) => ubiquinol (M00117)
* Glutathione biosynthesis, glutamate => glutathione (M00118)
* Pantothenate biosynthesis, valine/L-aspartate => pantothenate (M00119)
* Coenzyme A biosynthesis, pantothenate => CoA (M00120)
* Heme biosynthesis, plants and bacteria, glutamate => heme (M00121)
* Cobalamin biosynthesis, cobyrinate a,c-diamide => cobalamin (M00122)
* Biotin biosynthesis, pimeloyl-ACP/CoA => biotin (M00123)
* Lipoic acid biosynthesis, plants and bacteria, octanoyl-ACP => dihydrolipoyl-E2/H (M00881)
* Molybdenum cofactor biosynthesis, GTP => molybdenum cofactor (M00880)
* Ubiquinone biosynthesis, O2-independent, prokaryotes, chorismate (+ polyprenyl-PP) => ubiquinol (M00989)
